Phenylalanine, tyrosine and tryptophan biosynthesis in Homo sapiens
Subsystem of blankName (saracardoso/Metabolic_Models), a genome-scale metabolic model of Homo sapiens. It holds 106 reactions and 109 genes.

- O2 + phenylalanine + tetrahydrobiopterin → dihydrobiopterin + H2O + tyrosine in the cytosol. MAR03940 (EC 1.14.16.1), encoded by PAH. PMID 3298976, 4074362. Closed in the default model.
- O2 + tetrahydrobiopterin + tyrosine → dihydrobiopterin + H2O + L-dopa in the cytosol. MAR06728 (EC 1.14.16.2), encoded by TH. Closed in the default model.
- L-dopa + SAM → 3-O-methyldopa + H+ + SAH in the cytosol. MAR06730 (EC 2.1.1.6), encoded by COMT or LRRC51 or TOMT. PMID 12075857.
- H+ + L-dopa → CO2 + dopamine in the cytosol. MAR06731 (EC 4.1.1.28), encoded by DDC. Closed in the default model.
- H2O + salsolinol ⇌ acetaldehyde + dopamine in the cytosol. MAR06734, no gene assigned. PMID 8891913, 10556560, 8891913, 10556560, 8891913, 10556560.
- 3-methoxytyramine + acetaldehyde → H2O + N-methylsalsolinol in the cytosol. MAR06765, no gene assigned. PMID 8891913, 10556560, 8891913, 8891913, 10556560, 10556560. Closed in the default model.
- ascorbate + dopamine + O2 → dehydroascorbic acid + H2O + noradrenaline in the cytosol. MAR06741 (EC 1.14.17.1), encoded by DBH.
- 4,6,7-trihydroxy-1,2,3,4-tetrahydroisoquinoline + H2O ⇌ formaldehyde + noradrenaline in the cytosol. MAR06742, no gene assigned. PMID 8891913.
- noradrenaline + SAM → adrenaline + H+ + SAH in the cytosol. MAR06743 (EC 2.1.1.28), encoded by PNMT.
- adrenaline + H2O + O2 → 3,4-dihydroxymandelaldehyde + H2O2 + methylamine in the cytosol. MAR06745 (EC 1.4.3.4), encoded by MAOB or MAOA.
- 3,4-dihydroxymandelaldehyde + H2O + NAD+ → 3,4-dihydroxymandelate + 2 H+ + NADH in the cytosol. MAR06753 (EC 1.2.1.5), encoded by ALDH3B1 or ALDH3A1 or ALDH3B2 or ALDH1A3. PMID 10424772, 11958479, 3466164.
- 3,4-dihydroxymandelate + SAM ⇌ H+ + SAH + vanillylmandelate in the cytosol. MAR06755 (EC 2.1.1.6), encoded by COMT or LRRC51 or TOMT.
- 3,4-dihydroxymandelaldehyde + H2O + NADP+ → 3,4-dihydroxymandelate + 2 H+ + NADPH in the cytosol. MAR06754 (EC 1.2.1.5), encoded by ALDH3B1 or ALDH3A1 or ALDH3B2 or ALDH1A3. PMID 11790142, 12604221. Closed in the default model.
- 3,4-dihydroxymandelaldehyde + H+ + NADH ⇌ 3,4-dihydroxyphenylethyleneglycol + NAD+ in the cytosol. MAR06756 (EC 1.1.1.1), encoded by ADHFE1 or ADH6 or ADH1A or ADH7 or ADH1B or ADH5 or ADH4 or ADH1C.
- adrenaline + SAM → H+ + L-metanephrine + SAH in the cytosol. MAR06746 (EC 2.1.1.6), encoded by COMT or LRRC51 or TOMT.
- H2O + L-metanephrine + O2 → 3-methoxy-4-hydroxyphenylglycolaldehyde + H2O2 + methylamine in the cytosol. MAR06747 (EC 1.4.3.4), encoded by MAOB or MAOA. Closed in the default model.
- 3-methoxy-4-hydroxyphenylglycolaldehyde + H2O + NAD+ → 2 H+ + NADH + vanillylmandelate in the cytosol. MAR06748 (EC 1.2.1.5), encoded by ALDH3B1 or ALDH3A1 or ALDH3B2 or ALDH1A3. PMID 17379813, 18621017. Closed in the default model.
- 3-methoxy-4-hydroxyphenylglycolaldehyde + H2O + NADP+ → 2 H+ + NADPH + vanillylmandelate in the cytosol. MAR06749 (EC 1.2.1.5), encoded by ALDH3B1 or ALDH3A1 or ALDH3B2 or ALDH1A3. PMID 17379813, 18621017. Closed in the default model.
- noradrenaline + SAM → H+ + normetanephrine + SAH in the cytosol. MAR06750 (EC 2.1.1.6), encoded by COMT or LRRC51 or TOMT.
- H2O + normetanephrine + O2 → 3-methoxy-4-hydroxyphenylglycolaldehyde + H+ + H2O2 + NH3 in the cytosol. MAR06751 (EC 1.4.3.4), encoded by MAOB or MAOA. Closed in the default model.
- H2O + noradrenaline + O2 → 3,4-dihydroxymandelaldehyde + H+ + H2O2 + NH3 in the cytosol. MAR06752 (EC 1.4.3.4), encoded by MAOB or MAOA.
- dopamine + H2O + O2 → 3,4-dihydroxyphenylacetaldehyde + H+ + H2O2 + NH3 in the cytosol. MAR06758 (EC 1.4.3.4, 1.4.3.6, 1.4.3.21, 1.4.3.22), encoded by AOC1 or MAOB or AOC3 or AOC2 or MAOA.
- 3,4-dihydroxyphenylacetaldehyde + H2O + NAD+ → 3,4-dihydroxyphenylacetate + 2 H+ + NADH in the cytosol. MAR06760 (EC 1.2.1.5), encoded by ALDH3B1 or ALDH3A1 or ALDH3B2 or ALDH1A3. Closed in the default model.
- 3,4-dihydroxyphenylacetate + SAM → H+ + homovanillate + SAH in the cytosol. MAR06762 (EC 2.1.1.6), encoded by COMT or LRRC51 or TOMT.
- 3,4-dihydroxyphenylacetaldehyde + H2O + NADP+ → 3,4-dihydroxyphenylacetate + 2 H+ + NADPH in the cytosol. MAR06761 (EC 1.2.1.5), encoded by ALDH3B1 or ALDH3A1 or ALDH3B2 or ALDH1A3.
- dopamine + SAM → 3-methoxytyramine + H+ + SAH in the cytosol. MAR06763 (EC 2.1.1.6), encoded by COMT or LRRC51 or TOMT.
- 3-methoxytyramine + H2O + O2 → 3-methoxy-4-hydroxyphenylacetaldehyde + H+ + H2O2 + NH3 in the cytosol. MAR06764 (EC 1.4.3.4), encoded by MAOB or MAOA. Closed in the default model.
- 3-methoxy-4-hydroxyphenylacetaldehyde + H2O + NAD+ → 2 H+ + homovanillate + NADH in the cytosol. MAR06766 (EC 1.2.1.5), encoded by ALDH3B1 or ALDH3A1 or ALDH3B2 or ALDH1A3. PMID 17379813, 18621017. Closed in the default model.
- 3-methoxy-4-hydroxyphenylacetaldehyde + H2O + NADP+ → 2 H+ + homovanillate + NADPH in the cytosol. MAR06767 (EC 1.2.1.5), encoded by ALDH3B1 or ALDH3A1 or ALDH3B2 or ALDH1A3. PMID 1898068. Closed in the default model.
- dopamine + H2O2 → dopamine-O-quinone + 2 H2O in the cytosol. MAR06808 (EC 1.11.1.7), encoded by PRDX6 or EPX or PXDN or PXDNL or LPO. PMID 9164836. Closed in the default model.
- dopamine-O-quinone + H2O2 → dopaminochrome + H+ + 2 H2O in the cytosol. MAR06813 (EC 1.11.1.7, 1.11.1.8, 1.11.2.2), encoded by MPO or TPO or PRDX6 or EPX or LPO. Closed in the default model.
- dopaminochrome + H+ + NADPH ⇌ leukoaminochrome + NADP+ in the cytosol. MAR06817 (EC 1.6.5.5), encoded by CRYZ. PMID 9164836.
- 2 H+ + O2 + tyrosine → H2O + L-dopa in the cytosol. MAR06729 (EC 1.14.18.1), encoded by TYR. Closed in the default model.
- AKG + tyrosine → 4-hydroxyphenylpyruvate + glutamate in the cytosol. MAR06768 (EC 2.6.1.1, 2.6.1.5, 2.6.1.57), encoded by GOT1 or GOT2 or TAT. PMID 15865, 3207426, 4396841, 7719646, 7999802.
- 4-hydroxyphenylpyruvate + O2 → CO2 + homogentisate in the cytosol. MAR06772 (EC 1.13.11.27), encoded by HPD. PMID 2014797, 3037254, 4627454. Closed in the default model.
- homogentisate + O2 → 4-maleylacetoacetate + H+ in the cytosol. MAR06774 (EC 1.13.11.5), encoded by HGD. PMID 7705358, 9244427.
- 4-maleylacetoacetate → fumarylacetoacetate in the cytosol. MAR06776 (EC 5.2.1.2), encoded by GSTZ1.
- fumarylacetoacetate + H2O → acetoacetate + fumarate + H+ in the cytosol. MAR06778 (EC 3.7.1.2), encoded by FAH. PMID 8364576.
- 4-hydroxyphenylpyruvate + H+ + NADH → 4-hydroxyphenyllactate + NAD+ in the cytosol. MAR06782 (EC 1.1.1.222, 1.1.1.237), no gene assigned. Closed in the default model.
- 4-hydroxyphenyllactate → 4-coumarate + H2O in the cytosol. MAR06783, no gene assigned.
- 4-coumarate + ATP + CoA → 4-coumaroyl-CoA + AMP + PPi in the cytosol. MAR06784 (EC 6.2.1.12), no gene assigned.
- 4-coumaroyl-CoA + CoA + H2O + NAD+ → 4-hydroxybenzoyl-CoA + acetyl-CoA + H+ + NADH in the cytosol. MAR06785, no gene assigned.
- 4-hydroxybenzoyl-CoA + H2O → 4-hydroxybenzoate + CoA + H+ in the cytosol. MAR06786 (EC 3.1.2.23), no gene assigned.
- 4-hydroxy-2-quinolinecarboxylic acid + glutamate + H2O ⇌ AKG + kynurenine in the cytosol. MAR04222 (EC 2.6.1.7), encoded by AADAT or KYAT3 or KYAT1. PMID 10756023, 10756023.
- 3-hydroxy-L-kynurenine + AKG → 4-(2-amino-3-hydroxyphenyl)-2,4-dioxobutanoate + glutamate in the cytosol. MAR04244 (EC 2.6.1.7), encoded by AADAT or KYAT3 or KYAT1. PMID 1017797. Closed in the default model.
- 4-(2-amino-3-hydroxyphenyl)-2,4-dioxobutanoate → H2O + xanthurenate in the cytosol. MAR04245, no gene assigned. PMID 18124509, 6027578. Closed in the default model.
- 3-hydroxy-L-kynurenine + AKG ⇌ glutamate + H2O + xanthurenate in the cytosol. MAR04246 (EC 2.6.1.7), encoded by AADAT or KYAT3 or KYAT1. PMID 10559215, 8908429.
- AKG + phenylalanine → glutamate + phenylpyruvate in the cytosol. MAR06725 (EC 2.6.1.1, 2.6.1.5, 2.6.1.57), encoded by GOT1 or GOT2 or TAT. Closed in the default model.
- O2 + phenylpyruvate → 2-hydroxyphenylacetate + CO2 in the cytosol. MAR06726 (EC 1.13.11.27), encoded by HPD.
- 3-hydroxy-L-kynurenine + H2O + NADP+ ⇌ H+ + kynurenine + NADPH + O2 in the cytosol. MAR04220 (EC 1.14.13.9), encoded by KMO.
- H2O + kynurenine → alanine + anthranilate + H+ in the cytosol. MAR04224 (EC 3.7.1.3), encoded by KYNU. PMID 12850267, 2243296, 2732805, 377059, 501446, 6027578, 6466295.
- 2 H+ + kynurenine + UDP-glucuronate → 3-hydroxykynurenine-O-beta-D-glucoside + UDP in the cytosol. MAR06720, no gene assigned.
- 3-hydroxykynurenine-O-beta-D-glucoside + NADH → 4-(2-amino-3-hydroxyphenyl)-4-oxobutanoic acid-O-glucoside + NAD+ + NH3 in the cytosol. MAR06721 (EC 3.5.4.-), no gene assigned. PMID 10409626.
- H2O + O2 + tyrosine → 4-hydroxyphenylpyruvate + H+ + H2O2 + NH3 in the cytosol. MAR06770 (EC 1.4.3.2), encoded by IL4I1. PMID 15865, 3207426, 4396841, 7719646, 7999802. Closed in the default model.
- H+ + tyrosine → CO2 + tyramine in the cytosol. MAR06787 (EC 4.1.1.28), encoded by DDC.
- H2O + O2 + tyramine → 4-hydroxyphenylacetaldehyde + H+ + H2O2 + NH3 in the cytosol. MAR06789 (EC 1.4.3.4, 1.4.3.21), encoded by AOC1 or MAOB or AOC3 or AOC2 or MAOA.
- 4-hydroxyphenylacetaldehyde + H2O + NAD+ → 4-hydroxyphenylacetate + 2 H+ + NADH in the cytosol. MAR06790 (EC 1.2.1.5), encoded by ALDH3B1 or ALDH3A1 or ALDH3B2 or ALDH1A3. Closed in the default model.
- 4-hydroxyphenylacetaldehyde + H2O + NADP+ → 4-hydroxyphenylacetate + 2 H+ + NADPH in the cytosol. MAR06791 (EC 1.2.1.5), encoded by ALDH3B1 or ALDH3A1 or ALDH3B2 or ALDH1A3.
- O2 + tyrosine → H2O + L-dopaquinone in the cytosol. MAR06874 (EC 1.14.18.1), encoded by TYR. Closed in the default model.
- 2-carboxy-2,3-dihydro-5,6-dihydroxyindole + L-dopaquinone → L-dopa + L-dopachrome in the cytosol. MAR06876, no gene assigned. PMID 11744399. Closed in the default model.
- L-dopachrome → 5,6-dihydroxyindole-2-carboxylate in the cytosol. MAR06888 (EC 5.3.3.12), encoded by DCT. Closed in the default model.
- O2 + tryptophan → L-formylkynurenine in the cytosol. MAR04214 (EC 1.13.11.11, 1.13.11.52), encoded by IDO1 or TDO2 or IDO2. PMID 10564724, 446865, 7514170. Closed in the default model.
- H2O + L-formylkynurenine → formate + H+ + kynurenine in the cytosol. MAR04216 (EC 3.5.1.49, 3.5.1.9), encoded by AFMID. Closed in the default model.
- H2O + L-formylkynurenine → alanine + formylanthranilate + H+ in the cytosol. MAR04218 (EC 3.7.1.3), encoded by KYNU. PMID 11354681, 162555, 17334708, 1772066. Closed in the default model.
- formylanthranilate + H2O → anthranilate + formate + H+ in the cytosol. MAR04219 (EC 3.5.1.9), encoded by AFMID. PMID 4140137, 4190298. Closed in the default model.
- 3-hydroxy-L-kynurenine + H2O → 3-hydroxyanthranilate + alanine in the cytosol. MAR04225 (EC 3.7.1.3), encoded by KYNU.
- 2-amino-3-carboxymuconate semialdehyde + H+ → 2-aminomuconate semialdehyde + CO2 in the cytosol. MAR04231 (EC 4.1.1.45), encoded by ACMSD. PMID 12140278.
- 2-aminomuconate semialdehyde ⇌ H+ + H2O + picolinic acid in the cytosol. MAR04232, no gene assigned. PMID 9291104.
- 2-aminomuconate semialdehyde + H2O + NAD+ → 2-aminomuconate + 2 H+ + NADH in the cytosol. MAR04233 (EC 1.2.1.32), no gene assigned. Closed in the default model.
- 2-aminomuconate + H2O + NADPH → 2-oxoadipate + NADP+ + NH3 in the cytosol. MAR04235 (EC 1.5.1.-), no gene assigned. Closed in the default model.
- glutaryl-CoA + H+ + ubiquinone → CO2 + crotonyl-CoA + ubiquinol in the mitochondria. MAR04242 (EC 1.3.8.6), encoded by GCDH. PMID 3081514. Closed in the default model.
- FAD + glutaryl-CoA + H+ → CO2 + crotonyl-CoA + FADH2 in the mitochondria. MAR04243 (EC 1.3.8.6), encoded by GCDH. Closed in the default model.
- H+ + tryptophan → CO2 + tryptamine in the cytosol. MAR06707 (EC 4.1.1.28), encoded by DDC.
- H2O + O2 + tryptamine → H+ + H2O2 + indole-3-acetaldehyde + NH3 in the cytosol. MAR06713 (EC 1.4.3.4, 1.4.3.22), encoded by AOC1 or MAOB or MAOA.
- H2O + indole-3-acetaldehyde + NAD+ → 2 H+ + indoleacetate + NADH in the cytosol. MAR06714 (EC 1.2.1.3), encoded by ALDH3A2 or ALDH2 or ALDH1B1 or ALDH9A1 or ALDH7A1.
- 5-hydroxy-L-tryptophan + O2 → 5-hydroxy-N-formylkynurenine in the cytosol. MAR06716 (EC 1.13.11.52), encoded by IDO1 or IDO2.
- 5-hydroxy-N-formylkynurenine + H2O → 5-hydroxykynurenine + formate + H+ in the cytosol. MAR06717 (EC 3.5.1.9), encoded by AFMID.
- 5-hydroxykynurenine + H+ → 5-hydroxykynurenamine + CO2 in the cytosol. MAR06718 (EC 4.1.1.28), encoded by DDC.
- 5-hydroxykynurenamine + O2 → 4,6-dihydroxyquinoline + H+ + H2O2 + NH3 in the cytosol. MAR06719 (EC 1.4.3.4), encoded by MAOB or MAOA.
- salsolinol + SAM → H+ + N-methylsalsolinol + SAH in the cytosol. MAR06736 (EC 2.1.1.6), encoded by COMT or LRRC51 or TOMT. PMID 10556560, 8891913, 10556560, 8891913, 10556560, 8891913, 10556560, 8891913. Closed in the default model.
- H2O + salsolinol-1-carboxylate → dopamine + pyruvate in the cytosol. MAR06738, no gene assigned. PMID 10556560, 10556560, 8891914, 8891914, 8891914, 10556560. Closed in the default model.
- salsolinol-1-carboxylate → 1,2-dehydrosalsolinol + CO2 + 2 H+ in the cytosol. MAR06740 (EC 4.1.1.28), encoded by DDC. PMID 10556560, 8891913, 10556560, 8891913, 10556560, 8891913, 10556560, 8891913. Closed in the default model.
- 6,7-dihydroxy-1,2,3,4-tetrahydroisoquinoline + H2O → dopamine + formaldehyde in the cytosol. MAR06807, no gene assigned. PMID 8891913. Closed in the default model.
- 5-S-glutathionyl-dopamine → dopamine-O-quinone + GSH in the cytosol. MAR06811 (EC 2.5.1.18), encoded by MGST1 or GSTO2 or GSTP1 or MGST2 or GSTT2 or GSTZ1 or GSTT2B or GSTM1 or GSTM5 or GSTM3 or MGST3 or GSTO1 or HPGDS or GSTM4 or GSTA4 or GSTA3 or GSTA5 or GSTK1 or GSTM2 or GSTA1 or GSTA2. PMID 9164836, 10903891. Closed in the default model.
- 3,5-diiodo-L-thyronine + NADPH ⇌ 3-monoiodo-L-thyronine + iodide + NADP+ in the endoplasmic reticulum. MAR06849 (EC 1.97.1.10), encoded by DIO2 or DIO1.
- 3,5-diiodo-L-thyronine + iodide + NADP+ ⇌ NADPH + triiodothyronine in the endoplasmic reticulum. MAR06841 (EC 1.97.1.10), encoded by DIO2 or DIO1.
- 2-carboxy-2,3-dihydro-5,6-dihydroxyindole + H+ → L-dopaquinone in the cytosol. MAR06875, no gene assigned. PMID 11744399. Closed in the default model.
- 5-S-cysteinyldopa → cysteine + L-dopaquinone in the cytosol. MAR06877, no gene assigned. PMID 8931873, 8819121, 8819121, 8931873, 8819121, 8931873. Closed in the default model.
- 5-S-glutathionyl-L-dopa → GSH + L-dopaquinone in the cytosol. MAR06883 (EC 2.5.1.18), encoded by MGST1 or GSTO2 or GSTP1 or MGST2 or GSTT2 or GSTZ1 or GSTT2B or GSTM1 or GSTM5 or GSTM3 or MGST3 or GSTO1 or HPGDS or GSTM4 or GSTA4 or GSTA3 or GSTA5 or GSTK1 or GSTM2 or GSTA1 or GSTA2. PMID 10903891, 10903891, 10903891, 10903891. Closed in the default model.
- O2 + phenylalanine → 2-phenylacetamide + CO2 + H2O in the cytosol. MAR07628 (EC 1.11.1.7), encoded by PRDX6 or EPX or PXDN or PXDNL or LPO.
- 2-phenylacetamide + H2O → H+ + NH3 + phenylacetate in the cytosol. MAR07756 (EC 3.5.1.4), encoded by FAAH2.
- ATP + CoA + phenylacetate → AMP + phenylacetyl-CoA + PPi in the cytosol. MAR08794, no gene assigned.
- glutamine + phenylacetyl-CoA → CoA + phenylacetylglutamine in the cytosol. MAR08795, no gene assigned.
- glycine + phenylacetyl-CoA → CoA + H+ + phenylacetylglycine in the cytosol. MAR08796 (EC 2.3.1.13), encoded by GLYAT. Closed in the default model.
- O2 + phenylalanine + tetrahydrobiopterin → 4alpha-hydroxytetrahydrobiopterin + tyrosine in the cytosol. MAR08539 (EC 1.14.16.1), encoded by PAH. Closed in the default model.
- 3,3-diiodo-L-thyronine + iodide + NADP+ ⇌ NADPH + triiodothyronine in the cytosol. MAR06826 (EC 1.97.1.10, 1.97.1.11), encoded by DIO3 or DIO2 or DIO1.
- iodide + NADP+ + triiodothyronine ⇌ NADPH + thyroxine in the cytosol. MAR06854 (EC 1.97.1.10), encoded by DIO2 or DIO1.
- 3,3-diiodo-L-thyronine + PAPS → 3,3-diiodo-L-thyronine-4-O-sulfate + H+ + PAP in the cytosol. MAR06829 (EC 2.8.2.-), encoded by NDST1 or UST or CHST10 or CHST8 or SULT4A1 or CHST5 or HS6ST1 or NDST4 or CHST4 or CHST7 or HS2ST1 or CHST9 or GAL3ST2 or NDST3 or NDST2 or HS6ST2 or SULT1B1 or CHST2 or GAL3ST3 or CHST6 or HS6ST3 or GAL3ST4 or SULT1C4 or SULT1C2. PMID 10199779, 9463486, 8767510, 11397879, 12039030. Closed in the default model.
- 3,3-diiodo-L-thyronine-4-O-sulfate + H2O → 3,3-diiodo-L-thyronine + H+ + sulfate in the cytosol. MAR06831 (EC 3.1.6.2), encoded by STS. PMID 8767510, 2765556, 7263841, 11861502, 3988241. Closed in the default model.
- 3,3-diiodo-L-thyronine + iodide + NADP+ ⇌ NADPH + reverse triiodthyronine in the cytosol. MAR06834 (EC 1.97.1.10), encoded by DIO2 or DIO1.
- PAPS + reverse triiodthyronine → 3,5,3-triiodothyronine-4-sulfate + H+ + PAP in the cytosol. MAR06838 (EC 2.8.2.-), encoded by SULT1B1 or SULT1C2. PMID 10199779, 9463486, 8767510, 11397879, 12039030. Closed in the default model.
- 3,5,3-triiodothyronine-4-sulfate + H2O → H+ + reverse triiodthyronine + sulfate in the cytosol. MAR06839 (EC 3.1.6.2), encoded by STS. PMID 3988241, 8767510, 2765556, 7263841, 11861502. Closed in the default model.
- 3,5-diiodo-L-thyronine + PAPS → 3,5-diiodo-L-thyronine-4-O-sulfate + H+ + PAP in the cytosol. MAR06844 (EC 2.8.2.-), encoded by SULT1B1 or SULT1C2. PMID 10199779, 9463486, 8767510, 11397879, 12039030. Closed in the default model.
- 3,5-diiodo-L-thyronine-4-O-sulfate + H2O → 3,5-diiodo-L-thyronine + H+ + sulfate in the cytosol. MAR06845 (EC 3.1.6.2), encoded by STS. PMID 3988241, 8767510, 2765556, 7263841, 11861502. Closed in the default model.
- 3-monoiodo-L-thyronine + PAPS → 3-monoiodo-L-thyronine-4-O-sulfate + H+ + PAP in the cytosol. MAR06850 (EC 2.8.2.-), encoded by SULT1B1 or SULT1C2. PMID 10199779, 9463486, 8767510, 11397879, 12039030. Closed in the default model.
- 3-monoiodo-L-thyronine-4-O-sulfate + H2O → 3-monoiodo-L-thyronine + H+ + sulfate in the cytosol. MAR06851 (EC 3.1.6.2), encoded by STS. PMID 3988241, 8767510, 2765556, 7263841, 11861502. Closed in the default model.